Arginine and proline metabolism in Selenomonas ruminantium WCT3
Subsystem of EMBL GEMs Selenomonas ruminantium WCT3, a genome-scale metabolic model of Selenomonas ruminantium WCT3. It holds 22 reactions and 22 genes.
The model file names no subsystems; reactions are grouped by the subsystem or pathway that their identifiers have in BiGG, VMH, KEGG or MetaCyc, so a group may be only a fragment of its pathway.

- 4-Aminobutanoate + 2-Oxoglutarate → L-Glutamate + Succinic semialdehyde in the cytosol. 4-aminobutyrate transaminase (EC 2.6.1.19), encoded by WP_074513708.1 or WP_074514009.1 or WP_074514707.1.
- Acetyl-CoA + L-Glutamate → N-Acetyl-L-glutamate + CoA + H+ in the cytosol. N-acetylglutamate synthase (EC 2.3.1.1), encoded by WP_033170094.1 or WP_074514008.1.
- N-Acetyl-L-glutamate + ATP → N-Acetyl-L-glutamyl 5-phosphate + ADP in the cytosol. Acetylglutamate kinase (EC 2.7.2.8), encoded by WP_074514167.1.
- N-Acetyl-L-glutamate 5-semialdehyde + NADP+ + Phosphate ⇌ N-Acetyl-L-glutamyl 5-phosphate + H+ + NADPH in the cytosol. N-acetyl-g-glutamyl-phosphate reductase (EC 1.2.1.38), encoded by WP_074514007.1.
- N2-Acetyl-L-ornithine + 2-Oxoglutarate ⇌ N-Acetyl-L-glutamate 5-semialdehyde + L-Glutamate in the cytosol. Acetylornithine transaminase (EC 2.6.1.11), encoded by WP_074514009.1.
- ATP + L-Glutamate → ADP + L-Glutamate 5-phosphate in the cytosol. Glutamate 5-kinase (EC 2.7.2.11), encoded by WP_074515806.1.
- L-Glutamate 5-phosphate + H+ + NADPH → L-Glutamate 5-semialdehyde + NADP+ + Phosphate in the cytosol. Glutamate-5-semialdehyde dehydrogenase (EC 1.2.1.41), encoded by WP_074515805.1.
- L-Glutamate 5-semialdehyde → 1-Pyrroline-5-carboxylate + H+ + H2O in the cytosol. L-glutamate 5-semialdehyde dehydratase (spontaneous), spontaneous (no gene).
- 1-Pyrroline-5-carboxylate + 2 H+ + NADPH → NADP+ + L-Proline in the cytosol. Pyrroline-5-carboxylate reductase (EC 1.5.1.2), encoded by WP_074515740.1.
- 1-Pyrroline-5-carboxylate + 2 H+ + NADH → NAD+ + L-Proline in the cytosol. Pyrroline-5-carboxylate reductase(nadh) (EC 1.5.99.8), encoded by WP_074515740.1.
- N2-Acetyl-L-ornithine + H2O → Acetate + Ornithine in the cytosol. Acetylornithine deacetylase (EC 3.5.1.16), no gene assigned.
- Carbamoyl phosphate + Ornithine ⇌ L-Citrulline + H+ + Phosphate in the cytosol. Ornithine carbamoyltransferase (EC 2.1.3.3), encoded by WP_074514010.1.
- L-Aspartate + ATP + L-Citrulline → AMP + N(omega)-(L-Arginino)succinate + H+ + Diphosphate in the cytosol. Argininosuccinate synthase (EC 6.3.4.5), encoded by WP_033169034.1 or WP_074514647.1.
- N(omega)-(L-Arginino)succinate ⇌ L-Arginine + Fumarate in the cytosol. Argininosuccinate lyase (EC 4.3.2.1), encoded by WP_074514011.1.
- L-Arginine + H+ → Agmatine + CO2 in the cytosol. Arginine decarboxylase (EC 4.1.1.19), encoded by WP_074513794.1 or WP_074515242.1.
- Agmatine + H2O → Putrescine + Urea in the cytosol. Agmatinase (EC 3.5.3.11), no gene assigned.
- S-Adenosylmethioninamine + Putrescine → 5-Methylthioadenosine + H+ + Spermidine in the cytosol. Spermidine synthase (EC 2.5.1.16), encoded by WP_074515173.1.
- 5-Methylthioadenosine + H2O → 5-Methylthio-D-ribose + Adenine in the cytosol. Methylthioadenosine nucleosidase (EC 3.2.2.9), encoded by WP_081342230.1.
- H+ + Ornithine → CO2 + Putrescine in the cytosol. Ornithine Decarboxylase (EC 4.1.1.17), encoded by WP_074513794.1 or WP_074514710.1.
- 2-Oxoglutarate + Ornithine → L-Glutamate + L-Glutamate 5-semialdehyde in the cytosol. Ornithine transaminase (EC 2.6.1.13), encoded by WP_074514009.1.
- S-Adenosyl-L-methionine + H+ → S-Adenosylmethioninamine + CO2 in the cytosol. Adenosylmethionine decarboxylase (EC 4.1.1.50), encoded by WP_074515413.1.
- 2 ATP + L-Glutamine + H2O + Bicarbonate → 2 ADP + Carbamoyl phosphate + L-Glutamate + 2 H+ + Phosphate in the cytosol. Carbamoyl-phosphate synthase (glutamine-hydrolysing) (EC 6.3.5.5), encoded by WP_074515237.1 and WP_074515238.1.

Genes: WP_074513708.1, WP_074514009.1, WP_074514707.1, WP_074514167.1, WP_033170094.1, WP_074514008.1, WP_074515413.1, WP_074514007.1, WP_074513794.1, WP_074515242.1, WP_074514011.1, WP_033169034.1, WP_074514647.1, WP_074515237.1, WP_074515238.1, WP_074515805.1, WP_074515806.1, WP_081342230.1, WP_074514010.1, WP_074514710.1, WP_074515740.1, WP_074515173.1